Lysine biosynthesis in Ochrobactrum anthropi (strain ATCC 49188 / DSM 6882 / NCTC 12168)
Subsystem of Path2Models BMID000000140709, a genome-scale metabolic model of Ochrobactrum anthropi (strain ATCC 49188 / DSM 6882 / NCTC 12168). It holds 16 reactions and 36 genes.
The model assigns no subsystems; reactions are grouped by the KEGG pathway of their KEGG reaction, so a group may be only a fragment of its pathway. Arrows are two-way because the pipeline did not curate directions.

1. ATP:L-aspartate 4-phosphotransferase (MNXR861_i), EC 2.7.2.4
   ATP + L-aspartate(1-) ⇌ 4-phosphonato-L-aspartic acid(2-) + ADP  (intracellular)
   Genes: Oant_1034 or MetaCyc_GJIT_1043_MONOMER

2. L-Aspartate-4-semialdehyde:NADP+ oxidoreductase (phosphorylating) (MNXR832_i), EC 1.2.1.11
   H(+) + 4-phosphonato-L-aspartic acid(2-) + NADPH ⇌ L-aspartate 4-semialdehyde + NADP(+) + phosphate  (intracellular)
   Genes: Oant_3290 or MetaCyc_GJIT_3350_MONOMER

3. L-Homoserine:NAD+ oxidoreductase (MNXR3044_i), EC 1.1.1.3
   H(+) + NADH(2-) + L-aspartate 4-semialdehyde ⇌ L-homoserine zwitterion + NAD(+)  (intracellular)
   Genes: Oant_1917

4. L-homoserine:NADP+ oxidoreductase (MNXR3045_i), EC 1.1.1.3
   H(+) + L-aspartate 4-semialdehyde + NADPH ⇌ L-homoserine zwitterion + NADP(+)  (intracellular)
   Genes: Oant_1917 or MetaCyc_GJIT_1413_MONOMER or MetaCyc_GJIT_1950_MONOMER

5. 2,3,4,5-Tetrahydrodipicolinate:NADP+ oxidoreductase (MNXR1556_i), EC 1.3.1.26
   H(+) + NADPH + (S)-2,3-dihydrodipicolinate ⇌ (S)-2,3,4,5-tetrahydrodipicolinate(2-) + NADP(+)  (intracellular)
   Genes: Oant_1330

6. 2,3,4,5-Tetrahydrodipicolinate:NAD+ oxidoreductase (MNXR15595_i), EC 1.3.1.26
   H(+) + NADH(2-) + (S)-2,3-dihydrodipicolinate ⇌ (S)-2,3,4,5-tetrahydrodipicolinate(2-) + NAD(+)  (intracellular)
   Genes: Oant_1330

7. Succinyl-CoA:2,3,4,5-tetrahydropyridine-2,6-dicarboxylate N-succinyltransferase (MNXR5036_i), EC 2.3.1.117
   H2O + (S)-2,3,4,5-tetrahydrodipicolinate(2-) + succinyl-CoA(5-) ⇌ CoA + L-2-succinylamino-6-oxoheptanedioate(3-)  (intracellular)
   Genes: Oant_1354

8. N-Succinyl-L-2,6-diaminoheptanedioate:2-oxoglutarate amino-transferase (MNXR32377_i), EC 2.6.1.17
   L-2-succinylamino-6-oxoheptanedioate(3-) + L-glutamate ⇌ N-(3-carboxylatopropionyl)-LL-2,6-diaminopimelate(2-) + 2-oxoglutarate  (intracellular)
   Genes: Oant_0394 or MetaCyc_GJIT_400_MONOMER

9. N-Succinyl-LL-2,6-diaminoheptanedioate amidohydrolase (MNXR4792_i), EC 3.5.1.18
   succinate(2-) + (2S,6S)-2,6-diaminopimelic acid dizwitterion ⇌ N-(3-carboxylatopropionyl)-LL-2,6-diaminopimelate(2-) + H2O  (intracellular)
   Genes: Oant_1350 or MetaCyc_GJIT_1376_MONOMER

10. R04336 (MNXR15641_i), EC 3.5.99.-
   H(+) + H2O + (S)-2,3,4,5-tetrahydrodipicolinate(2-) ⇌ (S)-2-amino-6-oxopimelate  (intracellular)

11. L-aspartate-4-semialdehyde hydro-lyase [adding pyruvate and cyclizing; (2S,4S)-4-hydroxy-2,3,4,5-tetrahydrodipicolinate-forming] (MNXR61396_i), EC 4.3.3.-, 4.3.3.7
   pyruvate + L-aspartate 4-semialdehyde ⇌ H(+) + H2O + (4S)-4-hydroxy-2,3,4,5-tetrahydro-(2S)-dipicolinate  (intracellular)
   Genes: Oant_0359 or Oant_2641 or Oant_2898 or Oant_3294 or Oant_3336 or Oant_4403 or MetaCyc_GJIT_2950_MONOMER or MetaCyc_GJIT_3354_MONOMER or MetaCyc_GJIT_3396_MONOMER or MetaCyc_GJIT_4476_MONOMER or MetaCyc_GJIT_365_MONOMER or MetaCyc_GJIT_2240_MONOMER or MetaCyc_GJIT_2690_MONOMER

12. UDP-N-acetylmuramoyl-L-alanyl-D-glutamyl-meso-2,6-diaminoheptanedioate:D-alanyl-D-alanine ligase(ADP-forming) (MNXR5251_i), EC 6.3.2.10, 6.3.2.15
   H(+) + UDP-N-acetylmuramoyl-L-alanyl-D-glutamyl-6-carboxy-L-lysyl-D-alanyl-D-alanine + ADP + phosphate ⇌ UDP-N-acetylmuramoyl-L-alanyl-D-gamma-glutamyl-meso-2,6-diaminoheptanedioate(4-) + ATP + D-alanyl-D-alanine  (intracellular)
   Genes: Oant_1740 or MetaCyc_GJIT_1769_MONOMER

13. UDP-N-acetylmuramoyl-L-alanyl-D-glutamate:(L)-meso-2,6-diaminoheptanedioate gamma-ligase (ADP-forming) (MNXR5186_i), EC 6.3.2.13
   H(+) + UDP-N-acetylmuramoyl-L-alanyl-D-gamma-glutamyl-meso-2,6-diaminoheptanedioate(4-) + ADP + phosphate ⇌ ATP + meso-2,6-diaminopimelic acid dizwitterion + UDP-N-acetylmuramoyl-L-alanyl-D-glutamate(4-)  (intracellular)
   Genes: Oant_1739 or MetaCyc_GJIT_1768_MONOMER

14. LL-2,6-Diaminoheptanedioate 2-epimerase (MNXR1432_i), EC 5.1.1.7
   (2S,6S)-2,6-diaminopimelic acid dizwitterion ⇌ meso-2,6-diaminopimelic acid dizwitterion  (intracellular)
   Genes: Oant_0927 or MetaCyc_GJIT_935_MONOMER

15. meso-2,6-diaminoheptanedioate carboxy-lyase (L-lysine-forming) (MNXR1430_i), EC 4.1.1.20
   H(+) + meso-2,6-diaminopimelic acid dizwitterion ⇌ CO(2) + L-lysinium(1+)  (intracellular)
   Genes: Oant_0997 or MetaCyc_GJIT_4317_MONOMER or MetaCyc_GJIT_1005_MONOMER

16. 2-Hydroxybutane-1,2,4-tricarboxylate hydro-lyase (MNXR3441_i), EC 4.2.1.114, 4.2.1.36, 4.2.1.79
   H2O + but-1-ene-1,2,4-tricarboxylate ⇌ (2R)-homocitrate  (intracellular)
   Genes: Oant_0105

Genes: Oant_1034, MetaCyc_GJIT_1043_MONOMER, Oant_3290, MetaCyc_GJIT_3350_MONOMER, Oant_1917, MetaCyc_GJIT_1413_MONOMER, MetaCyc_GJIT_1950_MONOMER, Oant_1740, MetaCyc_GJIT_1769_MONOMER, Oant_0359, Oant_2641, Oant_2898, Oant_3294, Oant_3336, Oant_4403, MetaCyc_GJIT_2950_MONOMER, MetaCyc_GJIT_3354_MONOMER, MetaCyc_GJIT_3396_MONOMER, MetaCyc_GJIT_4476_MONOMER, MetaCyc_GJIT_365_MONOMER, MetaCyc_GJIT_2240_MONOMER, MetaCyc_GJIT_2690_MONOMER, Oant_1330, Oant_1354, Oant_0394, MetaCyc_GJIT_400_MONOMER, Oant_1350, MetaCyc_GJIT_1376_MONOMER, Oant_0927, MetaCyc_GJIT_935_MONOMER, Oant_0997, MetaCyc_GJIT_4317_MONOMER, MetaCyc_GJIT_1005_MONOMER, Oant_1739, MetaCyc_GJIT_1768_MONOMER, Oant_0105